# Biosynthesis of cofactors - Methanolacinia petrolearia
KEGG pathway mpi01240
Organism: Methanolacinia petrolearia (Prokaryotes > Archaea > Methanobacteriota > Methanolacinia)
Derived from the reference map by orthology, which does not show that the pathway is active here.
Class: Pathway map

## 2-Oxocarboxylic acid chain extension, 2-oxoglutarate => 2-oxoadipate => 2-oxopimelate => 2-oxosuberate (module M00608, complete in this genome)
Step 1: 2-Oxoglutarate + Acetyl-CoA => (R)-2-Hydroxybutane-1,2,4-tricarboxylate. Acetyl-CoA + H2O + 2-Oxoglutarate <=> (R)-2-Hydroxybutane-1,2,4-tricarboxylate + CoA (R00271, EC 2.3.3.14). Catalysed by methanogen homocitrate synthase: Mpet_2488.
Step 2: (R)-2-Hydroxybutane-1,2,4-tricarboxylate => (Z)-But-1-ene-1,2,4-tricarboxylate. (R)-2-Hydroxybutane-1,2,4-tricarboxylate <=> (Z)-But-1-ene-1,2,4-tricarboxylate + H2O (R03444, EC 4.2.1.114). Catalysed by methanogen homoaconitase large subunit: Mpet_2489; methanogen homoaconitase small subunit: Mpet_2490.
Step 3: (Z)-But-1-ene-1,2,4-tricarboxylate => Homoisocitrate. Homoisocitrate <=> (Z)-But-1-ene-1,2,4-tricarboxylate + H2O (R04371, EC 4.2.1.114). Catalysed by methanogen homoaconitase large subunit: Mpet_2489; methanogen homoaconitase small subunit: Mpet_2490.
* Alternative to steps 2-3: (R)-2-Hydroxybutane-1,2,4-tricarboxylate <=> Homoisocitrate (R09720, EC 4.2.1.114). Catalysed by methanogen homoaconitase large subunit: Mpet_2489; methanogen homoaconitase small subunit: Mpet_2490.
Step 4: Homoisocitrate => 2-Oxoadipate. Homoisocitrate + NAD+ <=> 2-Oxoadipate + CO2 + NADH + H+ (R01934, EC 1.1.1.87). Catalysed by methanogen homoisocitrate dehydrogenase: Mpet_2492.
Step 5: 2-Oxoadipate + Acetyl-CoA => (R)-(Homo)2-citrate. 2-Oxoadipate + Acetyl-CoA + H2O <=> (R)-(Homo)2-citrate + CoA (R08331, EC 2.3.3.-). Catalysed by methanogen homocitrate synthase: Mpet_2488.
Step 6: (R)-(Homo)2-citrate => cis-(Homo)2-aconitate. (R)-(Homo)2-citrate <=> cis-(Homo)2-aconitate + H2O (R10392, EC 4.2.1.114). Catalysed by methanogen homoaconitase large subunit: Mpet_2489; methanogen homoaconitase small subunit: Mpet_2490.
Step 7: cis-(Homo)2-aconitate => (-)-threo-Iso(homo)2-citrate. cis-(Homo)2-aconitate + H2O <=> (-)-threo-Iso(homo)2-citrate (R10393, EC 4.2.1.114). Catalysed by methanogen homoaconitase large subunit: Mpet_2489; methanogen homoaconitase small subunit: Mpet_2490.
* Alternative to steps 6-7: (R)-(Homo)2-citrate <=> (-)-threo-Iso(homo)2-citrate (R10391, EC 4.2.1.114). Catalysed by methanogen homoaconitase large subunit: Mpet_2489; methanogen homoaconitase small subunit: Mpet_2490.
Step 8: (-)-threo-Iso(homo)2-citrate => 2-Oxopimelate. (-)-threo-Iso(homo)2-citrate + NAD+ <=> 2-Oxopimelate + CO2 + NADH + H+ (R08214, EC 1.1.1.-). Catalysed by methanogen homoisocitrate dehydrogenase: Mpet_2492.
Step 9: 2-Oxopimelate + Acetyl-CoA => (R)-(Homo)3-citrate. 2-Oxopimelate + Acetyl-CoA + H2O <=> (R)-(Homo)3-citrate + CoA (R08332, EC 2.3.3.-). Catalysed by methanogen homocitrate synthase: Mpet_2488.
Step 10: (R)-(Homo)3-citrate => cis-(Homo)3-aconitate. (R)-(Homo)3-citrate <=> cis-(Homo)3-aconitate + H2O (R10395, EC 4.2.1.114). Catalysed by methanogen homoaconitase large subunit: Mpet_2489; methanogen homoaconitase small subunit: Mpet_2490.
Step 11: cis-(Homo)3-aconitate => (-)-threo-Iso(homo)3-citrate. cis-(Homo)3-aconitate + H2O <=> (-)-threo-Iso(homo)3-citrate (R10396, EC 4.2.1.114). Catalysed by methanogen homoaconitase large subunit: Mpet_2489; methanogen homoaconitase small subunit: Mpet_2490.
* Alternative to steps 10-11: (R)-(Homo)3-citrate <=> (-)-threo-Iso(homo)3-citrate (R10394, EC 4.2.1.114). Catalysed by methanogen homoaconitase large subunit: Mpet_2489; methanogen homoaconitase small subunit: Mpet_2490.
Step 12: (-)-threo-Iso(homo)3-citrate => 2-Oxosuberate. (-)-threo-Iso(homo)3-citrate + NAD+ <=> 2-Oxosuberate + CO2 + NADH + H+ (R08215, EC 1.1.1.-). Catalysed by methanogen homoisocitrate dehydrogenase: Mpet_2492.

## De novo pyrimidine biosynthesis, glutamine (+ PRPP) => UMP (module M00051, complete in this genome)
Step 1: L-Glutamine => Carbamoyl phosphate. 2 ATP + L-Glutamine + HCO3- + H2O <=> 2 ADP + Orthophosphate + L-Glutamate + Carbamoyl phosphate (R00575, EC 6.3.5.5). Catalysed by carbamoyl-phosphate synthase large subunit: Mpet_1517; carbamoyl-phosphate synthase small subunit: Mpet_1518.
Step 2: Carbamoyl phosphate => N-Carbamoyl-L-aspartate. Carbamoyl phosphate + L-Aspartate <=> Orthophosphate + N-Carbamoyl-L-aspartate (R01397, EC 2.1.3.2). Catalysed by aspartate carbamoyltransferase catalytic subunit: Mpet_0938; aspartate carbamoyltransferase regulatory subunit: Mpet_0937.
Step 3: N-Carbamoyl-L-aspartate => (S)-Dihydroorotate. (S)-Dihydroorotate + H2O <=> N-Carbamoyl-L-aspartate (R01993, EC 3.5.2.3). Catalysed by dihydroorotase: Mpet_1305.
Step 4: (S)-Dihydroorotate => Orotate. (S)-Dihydroorotate + NAD+ <=> Orotate + H+ + NADH (R01869, EC 1.3.1.14). Catalysed by dihydroorotate dehydrogenase electron transfer subunit: Mpet_1926; dihydroorotate dehydrogenase (NAD+) catalytic subunit: Mpet_1927.
Step 5: Orotate + 5-Phospho-alpha-D-ribose 1-diphosphate => Orotidine 5'-phosphate. Orotidine 5'-phosphate + Diphosphate <=> Orotate + 5-Phospho-alpha-D-ribose 1-diphosphate (R01870, EC 2.4.2.10). Catalysed by orotate phosphoribosyltransferase: Mpet_1313.
Step 6: Orotidine 5'-phosphate => UMP. Orotidine 5'-phosphate <=> UMP + CO2 (R00965, EC 4.1.1.23). Catalysed by orotidine-5'-phosphate decarboxylase: Mpet_0151.

## F420 biosynthesis, archaea (module M00378, complete in this genome)
Step 1: 5-Amino-6-(1-D-ribitylamino)uracil => 5-Amino-5-(4-hydroxybenzyl)-6-(D-ribitylimino)-5,6-dihydrouracil. 5-Amino-6-(1-D-ribitylamino)uracil + L-Tyrosine + S-Adenosyl-L-methionine <=> 5-Amino-5-(4-hydroxybenzyl)-6-(D-ribitylimino)-5,6-dihydrouracil + Iminoglycine + L-Methionine + 5'-Deoxyadenosine (R12161, EC 2.5.1.147). Catalysed by 5-amino-6-(D-ribitylamino)uracil---L-tyrosine 4-hydroxyphenyl transferase: Mpet_0331, Mpet_2579.
Step 2: 5-Amino-5-(4-hydroxybenzyl)-6-(D-ribitylimino)-5,6-dihydrouracil => 7,8-Didemethyl-8-hydroxy-5-deazariboflavin. 5-Amino-5-(4-hydroxybenzyl)-6-(D-ribitylimino)-5,6-dihydrouracil + S-Adenosyl-L-methionine <=> 7,8-Didemethyl-8-hydroxy-5-deazariboflavin + Ammonia + L-Methionine + 5'-Deoxyadenosine (R12162, EC 4.3.1.32). Catalysed by 7,8-didemethyl-8-hydroxy-5-deazariboflavin synthase: Mpet_0714.
Step 3: New starting compound: (2S)-2-Phospholactate => (2S)-Lactyl-2-diphospho-5'-guanosine. (2S)-2-Phospholactate + GTP <=> (2S)-Lactyl-2-diphospho-5'-guanosine + Diphosphate (R09397, EC 2.7.7.68). Catalysed by 2-phospho-L-lactate/phosphoenolpyruvate guanylyltransferase: Mpet_0719.
Step 4: (2S)-Lactyl-2-diphospho-5'-guanosine + 7,8-Didemethyl-8-hydroxy-5-deazariboflavin => Coenzyme F420-0. 7,8-Didemethyl-8-hydroxy-5-deazariboflavin + (2S)-Lactyl-2-diphospho-5'-guanosine <=> Coenzyme F420-0 + GMP (R09398, EC 2.7.8.28). Catalysed by LPPG:FO 2-phospho-L-lactate transferase: Mpet_1887, Mpet_1889.
Step 5: Coenzyme F420-0 => Coenzyme F420-1. Coenzyme F420-0 + GTP + L-Glutamate <=> Coenzyme F420-1 + GDP + Orthophosphate (R09399, EC 6.3.2.31). Catalysed by coenzyme F420-0:L-glutamate ligase / coenzyme F420-1:gamma-L-glutamate ligase: Mpet_1209.
Step 6: Coenzyme F420-1 => Coenzyme F420. Coenzyme F420-1 + GTP + L-Glutamate <=> Coenzyme F420 + GDP + Orthophosphate (R09400, EC 6.3.2.34). Catalysed by coenzyme F420-0:L-glutamate ligase / coenzyme F420-1:gamma-L-glutamate ligase: Mpet_1209.

## Pyrimidine ribonucleotide biosynthesis, UMP => UDP/UTP,CDP/CTP (module M00052, complete in this genome)
Step 1: UMP <=> UDP. ATP + UMP <=> ADP + UDP (R00158, EC 2.7.4.22). Catalysed by uridylate kinase: Mpet_0834.
Step 2: UDP <=> UTP. ATP + UDP <=> ADP + UTP (R00156, EC 2.7.4.6). Catalysed by nucleoside-diphosphate kinase: Mpet_2107.
Step 3: UTP => CTP. ATP + UTP + Ammonia <=> ADP + Orthophosphate + CTP (R00571, EC 6.3.4.2). Catalysed by CTP synthase: Mpet_2388. Alternatively: ATP + UTP + L-Glutamine + H2O <=> ADP + Orthophosphate + CTP + L-Glutamate (R00573, EC 6.3.4.2). Catalysed by CTP synthase: Mpet_2388.
Step 4: CTP <=> CDP. ATP + CDP <=> ADP + CTP (R00570, EC 2.7.4.6). Catalysed by nucleoside-diphosphate kinase: Mpet_2107.

## Molybdenum cofactor biosynthesis, GTP => molybdenum cofactor (module M00880, complete in this genome)
Step 1: GTP => (8S)-3',8-Cyclo-7,8-dihydroguanosine 5'-triphosphate. GTP + S-Adenosyl-L-methionine + Reduced acceptor <=> (8S)-3',8-Cyclo-7,8-dihydroguanosine 5'-triphosphate + 5'-Deoxyadenosine + L-Methionine + Acceptor (R09394, EC 4.1.99.22). Catalysed by GTP 3',8-cyclase: Mpet_1280.
Step 2: (8S)-3',8-Cyclo-7,8-dihydroguanosine 5'-triphosphate => Precursor Z. (8S)-3',8-Cyclo-7,8-dihydroguanosine 5'-triphosphate + H2O <=> Precursor Z + Diphosphate (R11372, EC 4.6.1.17). Catalysed by cyclic pyranopterin monophosphate synthase: Mpet_0949.
Step 3: Precursor Z => Molybdopterin. Precursor Z + 2 Thiocarboxy-[sulfur-carrier protein] <=> Molybdopterin + 2 Sulfur-carrier protein (R09395, EC 2.8.1.12). Catalysed by molybdopterin synthase catalytic subunit: Mpet_2420.
Step 4: Molybdopterin => Adenylated molybdopterin. ATP + Molybdopterin <=> Diphosphate + Adenylated molybdopterin (R09726, EC 2.7.7.75). Catalysed by molybdopterin adenylyltransferase: Mpet_1413.
Step 5: Adenylated molybdopterin => Molybdoenzyme molybdenum cofactor. Adenylated molybdopterin + Molybdate <=> Molybdoenzyme molybdenum cofactor + AMP + H2O (R09735, EC 2.10.1.1). Catalysed by molybdopterin molybdotransferase: Mpet_1173, Mpet_1636, Mpet_2431, Mpet_2432.

## Thiamine biosynthesis, archaea, AIR (+ NAD+) => TMP/TPP (module M00896, complete in this genome)
Step 1: Glycine + NAD+ => ADP-5-ethyl-4-methylthiazole-2-carboxylate. NAD+ + Glycine + Hydrogen sulfide <=> Nicotinamide + ADP-5-ethyl-4-methylthiazole-2-carboxylate + 3 H2O (R12026, EC 2.4.2.59). Catalysed by sulfide-dependent adenosine diphosphate thiazole synthase: Mpet_0116.
Step 2: ADP-5-ethyl-4-methylthiazole-2-carboxylate => 2-(2-Carboxy-4-methylthiazol-5-yl)ethyl phosphate. Reaction R10711. No gene is listed for this step.
Step 3: New starting compound: Aminoimidazole ribotide => 4-Amino-2-methyl-5-(phosphooxymethyl)pyrimidine. Aminoimidazole ribotide + S-Adenosyl-L-methionine <=> 4-Amino-2-methyl-5-(phosphooxymethyl)pyrimidine + 5'-Deoxyadenosine + L-Methionine + Formate + CO (R03472, EC 4.1.99.17). Catalysed by phosphomethylpyrimidine synthase: Mpet_0323.
Step 4: 4-Amino-2-methyl-5-(phosphooxymethyl)pyrimidine => 4-Amino-5-hydroxymethyl-2-methylpyrimidine diphosphate. ATP + 4-Amino-2-methyl-5-(phosphooxymethyl)pyrimidine <=> ADP + 4-Amino-5-hydroxymethyl-2-methylpyrimidine diphosphate (R04509, EC 2.7.4.7). Catalysed by hydroxymethylpyrimidine/phosphomethylpyrimidine kinase: Mpet_0991.
Step 5: 4-Amino-5-hydroxymethyl-2-methylpyrimidine diphosphate + 2-(2-Carboxy-4-methylthiazol-5-yl)ethyl phosphate => Thiamin monophosphate. 4-Amino-5-hydroxymethyl-2-methylpyrimidine diphosphate + 2-(2-Carboxy-4-methylthiazol-5-yl)ethyl phosphate <=> Thiamin monophosphate + Diphosphate + CO2 (R10712, EC 2.5.1.3). Catalysed by thiamine-phosphate pyrophosphorylase: Mpet_0273; thiamine-phosphate diphosphorylase: Mpet_1285.
Step 6: Thiamin monophosphate => Thiamin diphosphate. ATP + Thiamin monophosphate <=> ADP + Thiamin diphosphate (R00617, EC 2.7.4.16). Catalysed by thiamine-monophosphate kinase: Mpet_2589.

## Adenine ribonucleotide biosynthesis, IMP => ADP,ATP (module M00049, complete in this genome)
Step 1: IMP => N6-(1,2-Dicarboxyethyl)-AMP. GTP + IMP + L-Aspartate <=> GDP + Orthophosphate + N6-(1,2-Dicarboxyethyl)-AMP (R01135, EC 6.3.4.4). Catalysed by adenylosuccinate synthase: Mpet_0007.
Step 2: N6-(1,2-Dicarboxyethyl)-AMP => AMP. N6-(1,2-Dicarboxyethyl)-AMP <=> Fumarate + AMP (R01083, EC 4.3.2.2). Catalysed by adenylosuccinate lyase: Mpet_1919.
Step 3: AMP => ADP. ATP + AMP <=> 2 ADP (R00127, EC 2.7.4.3). Catalysed by adenylate kinase: Mpet_2212; adenylate kinase: Mpet_2384.
Step 4: ADP => ATP. ATP + NDP <=> ADP + Nucleoside triphosphate (R00331, EC 2.7.4.6). Catalysed by nucleoside-diphosphate kinase: Mpet_2107.

## Cobalamin biosynthesis, anaerobic, uroporphyrinogen III => sirohydrochlorin => cobyrinate a,c-diamide (module M00924, partly present)
Step 1: Uroporphyrinogen III => Precorrin 2. 2 S-Adenosyl-L-methionine + Uroporphyrinogen III <=> 2 S-Adenosyl-L-homocysteine + Precorrin 2 (R03194, EC 2.1.1.107). Catalysed by uroporphyrin-III C-methyltransferase: Mpet_1525.
Step 2: Precorrin 2 => Sirohydrochlorin. Precorrin 2 + NAD+ <=> Sirohydrochlorin + NADH + H+ (R03947, EC 1.3.1.76). Catalysed by precorrin-2 dehydrogenase: Mpet_1530.
Step 3: Sirohydrochlorin => Cobalt-sirohydrochlorin. Sirohydrochlorin + Cobalt ion <=> Cobalt-sirohydrochlorin + 2 H+ (R05807, EC 4.99.1.3). Catalysed by sirohydrochlorin cobaltochelatase: Mpet_2239; sirohydrochlorin cobalto/nickelchelatase: Mpet_1000.
Step 4: Cobalt-sirohydrochlorin => Cobalt-factor III. Cobalt-sirohydrochlorin + S-Adenosyl-L-methionine <=> Cobalt-factor III + S-Adenosyl-L-homocysteine (R05808, EC 2.1.1.151). Catalysed by precorrin-2/cobalt-factor-2 C20-methyltransferase: Mpet_1755.
Step 5: Cobalt-factor III => Cobalt-precorrin 4. S-Adenosyl-L-methionine + Cobalt-factor III + Reduced acceptor <=> S-Adenosyl-L-homocysteine + Cobalt-precorrin 4 + Acceptor (R11580, EC 2.1.1.272). Catalysed by precorrin-3B C17-methyltransferase / cobalt-factor III methyltransferase: Mpet_1758.
Step 6: Cobalt-precorrin 4 => Cobalt-precorrin 5A. Cobalt-precorrin 4 + S-Adenosyl-L-methionine <=> Cobalt-precorrin 5A + S-Adenosyl-L-homocysteine (R05810, EC 2.1.1.271). Catalysed by precorrin-4/cobalt-precorrin-4 C11-methyltransferase: Mpet_1756.
Step 7: Cobalt-precorrin 5A => Cobalt-precorrin 5B. Cobalt-precorrin 5A + H2O <=> Cobalt-precorrin 5B + Acetaldehyde (R07772, EC 3.7.1.12). Catalysed by cobalt-precorrin 5A hydrolase: Mpet_1757.
Step 8: Cobalt-precorrin 5B => Cobalt-precorrin 6. Cobalt-precorrin 5B + S-Adenosyl-L-methionine <=> Cobalt-precorrin 6 + S-Adenosyl-L-homocysteine (R07773, EC 2.1.1.195). Catalysed by cobalt-precorrin-5B (C1)-methyltransferase: Mpet_1760.
Step 9: Cobalt-precorrin 6 => Cobalt-dihydro-precorrin 6. Reaction R05812. No gene is listed for this step.
Step 10: Cobalt-dihydro-precorrin 6 => Cobalt-precorrin 7. Cobalt-dihydro-precorrin 6 + S-Adenosyl-L-methionine <=> Cobalt-precorrin 7 + S-Adenosyl-L-homocysteine + CO2 (R07774, EC 2.1.1.196). Catalysed by cobalt-precorrin-6B (C15)-methyltransferase: Mpet_1754.
Step 11: Cobalt-precorrin 7 => Cobalt-precorrin 8. Cobalt-precorrin 7 + S-Adenosyl-L-methionine <=> Cobalt-precorrin 8 + S-Adenosyl-L-homocysteine (R07775, EC 2.1.1.289). Catalysed by cobalt-precorrin-7 (C5)-methyltransferase: Mpet_1761.
Step 12: Cobalt-precorrin 8 <=> Cobyrinate (R05814, EC 5.4.99.60). Catalysed by precorrin-8X/cobalt-precorrin-8 methylmutase: Mpet_1759.
Step 13: Cobyrinate => Cob(II)yrinate a,c diamide. Cobyrinate + 2 L-Glutamine + 2 ATP + 2 H2O <=> Cob(II)yrinate a,c diamide + 2 L-Glutamate + 2 ADP + 2 Orthophosphate (R05815, EC 6.3.5.11). Catalysed by cobyrinic acid a,c-diamide synthase: Mpet_1766.

## Heme biosynthesis, plants and bacteria, glutamate => heme (module M00121, partly present)
Step 1: L-Glutamate => L-Glutamyl-tRNA(Glu). tRNA(Glu) + L-Glutamate + ATP <=> L-Glutamyl-tRNA(Glu) + Diphosphate + AMP (R05578, EC 6.1.1.17). Catalysed by glutamyl-tRNA synthetase: Mpet_0764.
Step 2: L-Glutamyl-tRNA(Glu) => (S)-4-Amino-5-oxopentanoate. L-Glutamyl-tRNA(Glu) + NADPH + H+ <=> (S)-4-Amino-5-oxopentanoate + tRNA(Glu) + NADP+ (R04109, EC 1.2.1.70). Catalysed by glutamyl-tRNA reductase: Mpet_1529.
Step 3: (S)-4-Amino-5-oxopentanoate => 5-Aminolevulinate. 5-Aminolevulinate <=> (S)-4-Amino-5-oxopentanoate (R02272, EC 5.4.3.8). Catalysed by glutamate-1-semialdehyde 2,1-aminomutase: Mpet_1527.
Step 4: 5-Aminolevulinate => Porphobilinogen. 2 5-Aminolevulinate <=> Porphobilinogen + 2 H2O (R00036, EC 4.2.1.24). Catalysed by porphobilinogen synthase: Mpet_1528.
Step 5: Porphobilinogen => Hydroxymethylbilane. 4 Porphobilinogen + H2O <=> Hydroxymethylbilane + 4 Ammonia (R00084, EC 2.5.1.61). Catalysed by hydroxymethylbilane synthase: Mpet_1526.
Step 6: Hydroxymethylbilane => Uroporphyrinogen III. Hydroxymethylbilane <=> Uroporphyrinogen III + H2O (R03165, EC 4.2.1.75). Catalysed by uroporphyrinogen-III synthase: Mpet_0390.
Step 7: Uroporphyrinogen III => Coproporphyrinogen III. Reaction R03197. No gene is listed for this step.
Step 8: Coproporphyrinogen III => Protoporphyrinogen IX. Reaction R03220 or R06895. No gene is listed for this step.
Step 9: Protoporphyrinogen IX => Protoporphyrin. Protoporphyrinogen IX + 3 Quinone <=> Protoporphyrin + 3 Hydroquinone (R09489, EC 1.3.5.3). Catalysed by menaquinone-dependent protoporphyrinogen oxidase: Mpet_1916, Mpet_1918.
Step 10: Protoporphyrin => Heme. Reaction R00310. No gene is listed for this step.

## Cobalamin biosynthesis, aerobic, uroporphyrinogen III => precorrin 2 => cobyrinate a,c-diamide (module M00925, partly present)
Step 1: Uroporphyrinogen III => Precorrin 2. Reaction R03194 (Mpet_1525), as in step 1 of module M00924.
Step 2: Precorrin 2 => Precorrin 3A. S-Adenosyl-L-methionine + Precorrin 2 <=> S-Adenosyl-L-homocysteine + Precorrin 3A + H+ (R03948, EC 2.1.1.130). Catalysed by precorrin-2/cobalt-factor-2 C20-methyltransferase: Mpet_1755.
Step 3: Precorrin 3A => Precorrin 3B. Reaction R05217. No gene is listed for this step.
Step 4: Precorrin 3B => Precorrin 4. S-Adenosyl-L-methionine + Precorrin 3B <=> S-Adenosyl-L-homocysteine + Precorrin 4 (R05180, EC 2.1.1.131). Catalysed by precorrin-3B C17-methyltransferase / cobalt-factor III methyltransferase: Mpet_1758.
Step 5: Precorrin 4 => Precorrin 5. S-Adenosyl-L-methionine + Precorrin 4 <=> S-Adenosyl-L-homocysteine + Precorrin 5 (R05181, EC 2.1.1.133). Catalysed by precorrin-4/cobalt-precorrin-4 C11-methyltransferase: Mpet_1756.
Step 6: Precorrin 5 => Precorrin 6X. Reaction R05219. No gene is listed for this step.
Step 7: Precorrin 6X => Precorrin 6Y. Reaction R05150. No gene is listed for this step.
Step 8: Precorrin 6Y => Precorrin 8X. Reaction R05149. No gene is listed for this step.
Step 9: Precorrin 8X <=> Hydrogenobyrinate (R05177, EC 5.4.99.61). Catalysed by precorrin-8X/cobalt-precorrin-8 methylmutase: Mpet_1759.
Step 10: Hydrogenobyrinate => Hydrogenobyrinate a,c diamide. Hydrogenobyrinate + 2 L-Glutamine + 2 ATP + 2 H2O <=> Hydrogenobyrinate a,c diamide + 2 Orthophosphate + 2 L-Glutamate + 2 ADP (R05224, EC 6.3.5.9). Catalysed by cobyrinic acid a,c-diamide synthase: Mpet_1766.
Step 11: Hydrogenobyrinate a,c diamide => Cob(II)yrinate a,c diamide. Hydrogenobyrinate a,c diamide + Cobalt ion + ATP + H2O <=> Cob(II)yrinate a,c diamide + Orthophosphate + ADP + H+ (R05227, EC 6.6.1.2). Catalysed by cobaltochelatase CobN: Mpet_0623, Mpet_0633, Mpet_2240.

## NAD biosynthesis, aspartate => quinolinate => NAD (module M00115, partly present)
Step 1: L-Aspartate => Iminoaspartate. L-Aspartate + NAD+ <=> Iminoaspartate + NADH + H+ (R07410, EC 1.4.1.21). Catalysed by aspartate dehydrogenase: Mpet_2710. Alternatively: L-Aspartate + NADP+ <=> Iminoaspartate + NADPH + H+ (R07407, EC 1.4.1.21). Catalysed by aspartate dehydrogenase: Mpet_2710.
Step 2: Iminoaspartate => Quinolinate. Quinolinate + 2 H2O + Orthophosphate <=> Iminoaspartate + Glycerone phosphate (R04292, EC 2.5.1.72). Catalysed by quinolinate synthase: Mpet_2711.
Step 3: Quinolinate => Nicotinate D-ribonucleotide. Nicotinate D-ribonucleotide + Diphosphate + CO2 <=> Quinolinate + 5-Phospho-alpha-D-ribose 1-diphosphate (R03348, EC 2.4.2.19). Catalysed by nicotinate-nucleotide pyrophosphorylase (carboxylating): Mpet_2712.
Step 4: Nicotinate D-ribonucleotide => Deamino-NAD+. Reaction R03005. No gene is listed for this step.
Step 5: Deamino-NAD+ => NAD+. ATP + Deamino-NAD+ + Ammonia <=> AMP + Diphosphate + NAD+ (R00189, EC 6.3.1.5). Catalysed by NAD+ synthase: Mpet_2594. Alternatively: ATP + Deamino-NAD+ + L-Glutamine + H2O <=> AMP + Diphosphate + NAD+ + L-Glutamate (R00257, EC 6.3.5.1). Catalysed by NAD+ synthase (glutamine-hydrolysing): Mpet_1361.

## Coenzyme A biosynthesis, archaea, 2-oxoisovalerate => 4-phosphopantoate => CoA (module M00914, partly present)
Step 1: 3-Methyl-2-oxobutanoic acid => 2-Dehydropantoate. Reaction R01226. No gene is listed for this step.
Step 2: 2-Dehydropantoate => (R)-Pantoate. (R)-Pantoate + NADP+ <=> 2-Dehydropantoate + NADPH + H+ (R02472, EC 1.1.1.169). Catalysed by 2-dehydropantoate 2-reductase: Mpet_1923.
Step 3: (R)-Pantoate => (R)-4-Phosphopantoate. ATP + (R)-Pantoate <=> ADP + (R)-4-Phosphopantoate (R09378, EC 2.7.1.169). Catalysed by pantoate kinase: Mpet_0986.
Step 4: (R)-4-Phosphopantoate => D-4'-Phosphopantothenate. ATP + (R)-4-Phosphopantoate + beta-Alanine <=> AMP + Diphosphate + D-4'-Phosphopantothenate (R09379, EC 6.3.2.36). Catalysed by 4-phosphopantoate---beta-alanine ligase: Mpet_0987.
Step 5: D-4'-Phosphopantothenate => (R)-4'-Phosphopantothenoyl-L-cysteine. CTP + D-4'-Phosphopantothenate + L-Cysteine <=> CMP + Diphosphate + (R)-4'-Phosphopantothenoyl-L-cysteine (R04231, EC 6.3.2.5). Catalysed by phosphopantothenoylcysteine decarboxylase / phosphopantothenate---cysteine ligase: Mpet_0985.
Step 6: (R)-4'-Phosphopantothenoyl-L-cysteine => Pantetheine 4'-phosphate. (R)-4'-Phosphopantothenoyl-L-cysteine <=> Pantetheine 4'-phosphate + CO2 (R03269, EC 4.1.1.36). Catalysed by phosphopantothenoylcysteine decarboxylase / phosphopantothenate---cysteine ligase: Mpet_0985.
Step 7: Pantetheine 4'-phosphate => Dephospho-CoA. ATP + Pantetheine 4'-phosphate <=> Diphosphate + Dephospho-CoA (R03035, EC 2.7.7.3). Catalysed by pantetheine-phosphate adenylyltransferase: Mpet_0931.
Step 8: Dephospho-CoA => CoA. GTP + Dephospho-CoA <=> GDP + CoA (R12608, EC 2.7.1.237). Catalysed by GTP-dependent dephospho-CoA kinase: Mpet_0093.

## Cobalamin biosynthesis, cobyrinate a,c-diamide => cobalamin (module M00122, partly present)
Step 1: Cob(II)yrinate a,c diamide => Adenosyl cobyrinate a,c diamide. 2 ATP + 2 Cob(II)yrinate a,c diamide + [Reduced NADPH---hemoprotein reductase] <=> 2 Triphosphate + 2 Adenosyl cobyrinate a,c diamide + [Oxidized NADPH---hemoprotein reductase] (R12184, EC 2.5.1.17). Catalysed by cob(I)alamin adenosyltransferase: Mpet_2294.
Step 2: Adenosyl cobyrinate a,c diamide => Adenosyl cobyrinate hexaamide. Adenosyl cobyrinate a,c diamide + 4 L-Glutamine + 4 ATP + 4 H2O <=> Adenosyl cobyrinate hexaamide + 4 L-Glutamate + 4 Orthophosphate + 4 ADP (R05225, EC 6.3.5.10). Catalysed by adenosylcobyric acid synthase: Mpet_1823.
Step 3: Adenosyl cobyrinate hexaamide => Adenosyl cobinamide. ATP + Adenosyl cobyrinate hexaamide + (R)-1-Aminopropan-2-ol <=> ADP + Orthophosphate + Adenosyl cobinamide (R07302, EC 6.3.1.10). Catalysed by adenosylcobinamide-phosphate synthase: Mpet_0010.
Step 4: Adenosyl cobinamide => Adenosyl cobinamide phosphate. Reaction R05221 or R06558. No gene is listed for this step.
* Alternative to steps 3-4: Adenosyl cobyrinate hexaamide => Adenosyl cobinamide phosphate. Adenosyl cobyrinate hexaamide + D-1-Aminopropan-2-ol O-phosphate + ATP <=> Adenosyl cobinamide phosphate + ADP + Orthophosphate (R06529, EC 6.3.1.10). Catalysed by adenosylcobinamide-phosphate synthase: Mpet_0010.
Step 5: Adenosyl cobinamide phosphate => Adenosine-GDP-cobinamide. Reaction R05222. No gene is listed for this step.
Step 6: New starting compound: Dimethylbenzimidazole => N1-(5-Phospho-alpha-D-ribosyl)-5,6-dimethylbenzimidazole. Reaction R04148. No gene is listed for this step.
Step 7: N1-(5-Phospho-alpha-D-ribosyl)-5,6-dimethylbenzimidazole => alpha-Ribazole. Reaction R04594. No gene is listed for this step.
Step 8: Adenosine-GDP-cobinamide + alpha-Ribazole => Cobamide coenzyme. Cobamide coenzyme + GMP <=> Adenosine-GDP-cobinamide + alpha-Ribazole (R05223, EC 2.7.8.26). Catalysed by adenosylcobinamide-GDP ribazoletransferase: Mpet_0691.

## Riboflavin biosynthesis, fungi, GTP => riboflavin/FMN/FAD (module M00911, partly present)
Step 1: GTP => 2,5-Diamino-6-(5-phospho-D-ribosylamino)pyrimidin-4(3H)-one. Reaction R00425. No gene is listed for this step.
Step 2: 2,5-Diamino-6-(5-phospho-D-ribosylamino)pyrimidin-4(3H)-one => 2,5-Diamino-6-(5-phospho-D-ribitylamino)pyrimidin-4(3H)-one. 2,5-Diamino-6-(5-phospho-D-ribosylamino)pyrimidin-4(3H)-one + NADH + H+ <=> 2,5-Diamino-6-(5-phospho-D-ribitylamino)pyrimidin-4(3H)-one + NAD+ (R09375, EC 1.1.1.302). Catalysed by 2,5-diamino-6-(ribosylamino)-4(3H)-pyrimidinone 5'-phosphate reductase: Mpet_0779, Mpet_1801, Mpet_2483. Alternatively: 2,5-Diamino-6-(5-phospho-D-ribosylamino)pyrimidin-4(3H)-one + NADPH + H+ <=> 2,5-Diamino-6-(5-phospho-D-ribitylamino)pyrimidin-4(3H)-one + NADP+ (R09376, EC 1.1.1.302). Catalysed by 2,5-diamino-6-(ribosylamino)-4(3H)-pyrimidinone 5'-phosphate reductase: Mpet_0779, Mpet_1801, Mpet_2483.
Step 3: 2,5-Diamino-6-(5-phospho-D-ribitylamino)pyrimidin-4(3H)-one => 5-Amino-6-(5'-phospho-D-ribitylamino)uracil. Reaction R09377. No gene is listed for this step.
Step 4: 5-Amino-6-(5'-phospho-D-ribitylamino)uracil => 5-Amino-6-(1-D-ribitylamino)uracil. Reaction R07280. No gene is listed for this step.
Step 5: New starting compound: D-Ribulose 5-phosphate => L-3,4-Dihydroxybutan-2-one 4-phosphate. D-Ribulose 5-phosphate <=> L-3,4-Dihydroxybutan-2-one 4-phosphate + Formate (R07281, EC 4.1.99.12). Catalysed by 3,4-dihydroxy 2-butanone 4-phosphate synthase: Mpet_0555.
Step 6: 5-Amino-6-(1-D-ribitylamino)uracil + L-3,4-Dihydroxybutan-2-one 4-phosphate => 6,7-Dimethyl-8-(D-ribityl)lumazine. 5-Amino-6-(1-D-ribitylamino)uracil + L-3,4-Dihydroxybutan-2-one 4-phosphate <=> 6,7-Dimethyl-8-(D-ribityl)lumazine + 2 H2O + Orthophosphate (R04457, EC 2.5.1.78). Catalysed by 6,7-dimethyl-8-ribityllumazine synthase: Mpet_0319.
Step 7: 6,7-Dimethyl-8-(D-ribityl)lumazine => Riboflavin. 2 6,7-Dimethyl-8-(D-ribityl)lumazine <=> Riboflavin + 5-Amino-6-(1-D-ribitylamino)uracil (R00066, EC 2.5.1.9). Catalysed by riboflavin synthase: Mpet_0320.
Step 8: Riboflavin => FMN. Reaction R00549. No gene is listed for this step.
Step 9: FMN => FAD. Reaction R00161. No gene is listed for this step.

## Methanofuran biosynthesis (module M00935, partly present)
Step 1: D-Glyceraldehyde 3-phosphate => (5-Formylfuran-3-yl)methyl phosphate. (5-Formylfuran-3-yl)methyl phosphate + Orthophosphate + 2 H2O <=> 2 D-Glyceraldehyde 3-phosphate (R10935, EC 4.2.3.153). Catalysed by (5-formylfuran-3-yl)methyl phosphate synthase: Mpet_2359.
Step 2: (5-Formylfuran-3-yl)methyl phosphate => [5-(Aminomethyl)furan-3-yl]methyl phosphate. Reaction R11038. No gene is listed for this step.
Step 3: [5-(Aminomethyl)furan-3-yl]methyl phosphate => [5-(Aminomethyl)furan-3-yl]methyl diphosphate. [5-(Aminomethyl)furan-3-yl]methyl phosphate + ATP <=> [5-(Aminomethyl)furan-3-yl]methyl diphosphate + ADP (R11039, EC 2.7.4.31). Catalysed by 5-(aminomethyl)-3-furanmethanol phosphate kinase: Mpet_0167.
Step 4: New starting compound: L-Tyrosine => Tyramine. L-Tyrosine <=> Tyramine + CO2 (R00736, EC 4.1.1.25). Catalysed by tyrosine decarboxylase / aspartate 1-decarboxylase: Mpet_0341.
Step 5: Tyramine => gamma-Glutamyltyramine. ATP + Tyramine + L-Glutamate <=> ADP + Orthophosphate + gamma-Glutamyltyramine (R10902, EC 6.3.4.24). Catalysed by tyramine---L-glutamate ligase: Mpet_1053.
Step 6: [5-(Aminomethyl)furan-3-yl]methyl diphosphate + gamma-Glutamyltyramine => (4-{4-[2-(gamma-L-Glutamylamino)ethyl]phenoxymethyl}furan-2-yl)methanamine. [5-(Aminomethyl)furan-3-yl]methyl diphosphate + gamma-Glutamyltyramine <=> (4-{4-[2-(gamma-L-Glutamylamino)ethyl]phenoxymethyl}furan-2-yl)methanamine + Diphosphate (R11040, EC 2.5.1.131). Catalysed by (4-(4-[2-(gamma-L-glutamylamino)ethyl]phenoxymethyl)furan-2-yl)methanamine synthase: Mpet_1052.

## Coenzyme F430 biosynthesis, sirohydrochlorin => coenzyme F430 (module M00836, partly present)
Step 1: Sirohydrochlorin => Nickel-sirohydrochlorin. Sirohydrochlorin + Nickel(2+) <=> Nickel-sirohydrochlorin + 2 H+ (R11626, EC 4.99.1.11). Catalysed by sirohydrochlorin cobalto/nickelchelatase: Mpet_1000.
Step 2: Nickel-sirohydrochlorin => Nickel-sirohydrochlorin a,c-diamide. Nickel-sirohydrochlorin + 2 ATP + 2 L-Glutamine + 2 H2O <=> Nickel-sirohydrochlorin a,c-diamide + 2 ADP + 2 L-Glutamate + 2 Orthophosphate (R11627, EC 6.3.5.12). Catalysed by Ni-sirohydrochlorin a,c-diamide synthase: Mpet_1003.
Step 3: Nickel-sirohydrochlorin a,c-diamide => 15,17(3)-Seco-F430-17(3)-acid. ATP + Nickel-sirohydrochlorin a,c-diamide + 3 Reduced acceptor + H2O <=> ADP + Orthophosphate + 15,17(3)-Seco-F430-17(3)-acid + 3 Acceptor (R11628, EC 6.3.3.7). Catalysed by Ni-sirohydrochlorin a,c-diamide reductive cyclase subunit CfbD: Mpet_1002.
Step 4: 15,17(3)-Seco-F430-17(3)-acid => Coenzyme F430. 15,17(3)-Seco-F430-17(3)-acid + ATP <=> Coenzyme F430 + ADP + Orthophosphate (R11629, EC 6.4.1.9). Catalysed by coenzyme F430 synthetase: Mpet_1001.

## C1-unit interconversion, prokaryotes (module M00140, partly present)
Step 1: Tetrahydrofolate => 5,10-Methylenetetrahydrofolate. 5,10-Methylenetetrahydrofolate + Glycine + H2O <=> Tetrahydrofolate + L-Serine (R00945, EC 2.1.2.1). Catalysed by glycine hydroxymethyltransferase: Mpet_0723.
Step 2: 5,10-Methylenetetrahydrofolate <=> 5,10-Methenyltetrahydrofolate. 5,10-Methylenetetrahydrofolate + NADP+ <=> 5,10-Methenyltetrahydrofolate + NADPH (R01220, EC 1.5.1.5). Catalysed by methylenetetrahydrofolate dehydrogenase (NADP+) / methenyltetrahydrofolate cyclohydrolase: Mpet_0722.
Step 3: 5,10-Methenyltetrahydrofolate <=> 10-Formyltetrahydrofolate. 5,10-Methenyltetrahydrofolate + H2O <=> 10-Formyltetrahydrofolate + H+ (R01655, EC 3.5.4.9). Catalysed by methylenetetrahydrofolate dehydrogenase (NADP+) / methenyltetrahydrofolate cyclohydrolase: Mpet_0722.
Step 4: 10-Formyltetrahydrofolate => Tetrahydrofolate. Reaction R00943. No gene is listed for this step.

## Further reactions
* Adenylyl-[sulfur-carrier protein] => Thiocarboxy-[sulfur-carrier protein]. [Enzyme]-S-sulfanylcysteine + Adenylyl-[sulfur-carrier protein] + Reduced acceptor <=> AMP + Thiocarboxy-[sulfur-carrier protein] + [Enzyme]-cysteine + Acceptor (R07461, EC 2.8.1.4). Catalysed by tRNA uracil 4-sulfurtransferase: Mpet_1027.
* 4-Hydroxy-3-polyprenylbenzoate => 2-Polyprenylphenol. 2-Polyprenylphenol + CO2 <=> 4-Hydroxy-3-polyprenylbenzoate (R04985, EC 4.1.1.98). Catalysed by flavin prenyltransferase: Mpet_1885.
* L-Formylkynurenine => L-Kynurenine. L-Formylkynurenine + H2O <=> Formate + L-Kynurenine (R01959, EC 3.5.1.9). Catalysed by arylformamidase: Mpet_0649.
* D-Mannose 1-phosphate => GDP-mannose. GTP + D-Mannose 1-phosphate <=> Diphosphate + GDP-mannose (R00885, EC 2.7.7.13). Catalysed by mannose-1-phosphate guanylyltransferase: Mpet_1827.
* 6-(Hydroxymethyl)-7,8-dihydropterin => Dihydropteroate. 6-(Hydroxymethyl)-7,8-dihydropterin + 4-Aminobenzoate <=> Dihydropteroate + H2O (R03066, EC 2.5.1.15). Catalysed by dihydropteroate synthase: Mpet_0721.
* 6-Hydroxymethyl-7,8-dihydropterin diphosphate => Dihydropteroate. 6-Hydroxymethyl-7,8-dihydropterin diphosphate + 4-Aminobenzoate <=> Diphosphate + Dihydropteroate (R03067, EC 2.5.1.15). Catalysed by dihydropteroate synthase: Mpet_0721.
* UDP-glucose => UDP-glucuronate. UDP-glucose + H2O + 2 NAD+ <=> UDP-glucuronate + 2 NADH + 2 H+ (R00286, EC 1.1.1.22). Catalysed by UDPglucose 6-dehydrogenase: Mpet_1016, Mpet_1355.
* L-Valine <=> 3-Methyl-2-oxobutanoic acid. L-Valine + 2-Oxoglutarate <=> 3-Methyl-2-oxobutanoic acid + L-Glutamate (R01214, EC 2.6.1.42). Catalysed by branched-chain amino acid aminotransferase: Mpet_1004.
* L-Aspartate => beta-Alanine. L-Aspartate <=> beta-Alanine + CO2 (R00489, EC 4.1.1.11). Catalysed by tyrosine decarboxylase / aspartate 1-decarboxylase: Mpet_0341.
* D-Ribose 5-phosphate + D-Glyceraldehyde 3-phosphate + L-Glutamine => Pyridoxal phosphate. D-Ribose 5-phosphate + D-Glyceraldehyde 3-phosphate + L-Glutamine <=> Pyridoxal phosphate + L-Glutamate + 3 H2O + Orthophosphate (R10089, EC 4.3.3.6). Catalysed by pyridoxal 5'-phosphate synthase pdxS subunit: Mpet_2118; pyridoxal 5'-phosphate synthase pdxT subunit: Mpet_2119.
* 7,8-Dihydroneopterin 3'-triphosphate => 6-Pyruvoyltetrahydropterin. 7,8-Dihydroneopterin 3'-triphosphate <=> 6-Pyruvoyltetrahydropterin + Triphosphate (R04286, EC 4.2.3.12). Catalysed by 6-pyruvoyltetrahydropterin/6-carboxytetrahydropterin synthase: Mpet_0606.
* 4-Methyl-5-(2-phosphooxyethyl)thiazole + 4-Amino-5-hydroxymethyl-2-methylpyrimidine diphosphate => Thiamin monophosphate. 4-Amino-5-hydroxymethyl-2-methylpyrimidine diphosphate + 4-Methyl-5-(2-phosphooxyethyl)thiazole <=> Diphosphate + Thiamin monophosphate (R03223, EC 2.5.1.3). Catalysed by thiamine-phosphate pyrophosphorylase: Mpet_0273; thiamine-phosphate diphosphorylase: Mpet_1285.
* NAD+ => NADP+. ATP + NAD+ <=> ADP + NADP+ (R00104, EC 2.7.1.23). Catalysed by NAD+ kinase: Mpet_1244.
* 6-Hydroxymethyl-7,8-dihydropterin diphosphate => N-[(7,8-Dihydropterin-6-yl)methyl]-4-(beta-D-ribofuranosyl)aniline 5'-phosphate. 6-Hydroxymethyl-7,8-dihydropterin diphosphate + 4-(beta-D-Ribofuranosyl)aniline 5'-phosphate <=> N-[(7,8-Dihydropterin-6-yl)methyl]-4-(beta-D-ribofuranosyl)aniline 5'-phosphate + Diphosphate (R10339, EC 2.5.1.105). Catalysed by 7,8-dihydropterin-6-yl-methyl-4-(beta-D-ribofuranosyl)aminobenzene 5'-phosphate synthase: Mpet_2355.
* 4-Amino-5-hydroxymethyl-2-methylpyrimidine => 4-Amino-2-methyl-5-(phosphooxymethyl)pyrimidine. ATP + 4-Amino-5-hydroxymethyl-2-methylpyrimidine <=> ADP + 4-Amino-2-methyl-5-(phosphooxymethyl)pyrimidine (R03471, EC 2.7.1.49). Catalysed by hydroxymethylpyrimidine/phosphomethylpyrimidine kinase: Mpet_0991.
* 5-(2-Hydroxyethyl)-4-methylthiazole => 4-Methyl-5-(2-phosphooxyethyl)thiazole. ATP + 5-(2-Hydroxyethyl)-4-methylthiazole <=> ADP + 4-Methyl-5-(2-phosphooxyethyl)thiazole (R04448, EC 2.7.1.50). Catalysed by hydroxyethylthiazole kinase: Mpet_0272.
* Enzyme N6-(dihydrolipoyl)lysine <=> Enzyme N6-(lipoyl)lysine. Enzyme N6-(dihydrolipoyl)lysine + NAD+ <=> Enzyme N6-(lipoyl)lysine + NADH + H+ (R07618, EC 1.8.1.4). Catalysed by dihydrolipoyl dehydrogenase: Mpet_2599.
* L-Methionine => S-Adenosyl-L-methionine. Orthophosphate + Diphosphate + S-Adenosyl-L-methionine <=> ATP + L-Methionine + H2O (R00177, EC 2.5.1.6). Catalysed by S-adenosylmethionine synthetase: Mpet_2265.
* Nicotinate => Nicotinate D-ribonucleotide. Nicotinate D-ribonucleotide + Diphosphate + ADP + Orthophosphate <=> Nicotinate + 5-Phospho-alpha-D-ribose 1-diphosphate + ATP + H2O + H+ (R01724, EC 6.3.4.21). Catalysed by nicotinate phosphoribosyltransferase: Mpet_0826.
* Cob(I)alamin => Cobamide coenzyme. ATP + Cob(I)alamin <=> Triphosphate + Cobamide coenzyme (R01492, EC 2.5.1.17). Catalysed by cob(I)alamin adenosyltransferase: Mpet_2294.
* 5,6,7,8-Tetrahydromethanopterin => Tetrahydrosarcinapterin. ATP + 5,6,7,8-Tetrahydromethanopterin + L-Glutamate <=> ADP + Orthophosphate + Tetrahydrosarcinapterin (R09594, EC 6.3.2.33). Catalysed by tetrahydromethanopterin:alpha-L-glutamate ligase: Mpet_1310.
* L-Cysteine => [Enzyme]-S-sulfanylcysteine. [Enzyme]-cysteine + L-Cysteine <=> [Enzyme]-S-sulfanylcysteine + L-Alanine (R07460, EC 2.8.1.7). Catalysed by cysteine desulfurase: Mpet_2673.

## Modules complete in this genome
* Adenine ribonucleotide biosynthesis, IMP => ADP,ATP (M00049)
* De novo pyrimidine biosynthesis, glutamine (+ PRPP) => UMP (M00051)
* Pyrimidine ribonucleotide biosynthesis, UMP => UDP/UTP,CDP/CTP (M00052)
* F420 biosynthesis, archaea (M00378)
* 2-Oxocarboxylic acid chain extension, 2-oxoglutarate => 2-oxoadipate => 2-oxopimelate => 2-oxosuberate (M00608)
* Molybdenum cofactor biosynthesis, GTP => molybdenum cofactor (M00880)
* Pyridoxal phosphate biosynthesis, R5P + glyceraldehyde-3P + glutamine => pyridoxal-P (M00916)
* Thiamine biosynthesis, archaea, AIR (+ NAD+) => TMP/TPP (M00896)
